GCF_000203855.3_ASM20385v3_genomic (zimmmermann-kogadeeva-group/GEMsembler): pyruvate to cytochrome bd oxidase electron transfer
Organism: an organism or community that the file does not name
3 reactions and 7 genes.

1. cytochrome oxidase bd (ubiquinol-8: 2 protons) (periplasm), EC 7.1.1.7, 1.10.3.14
   2 H+ [cytosol] + 0.5 O2 [cytosol] + Ubiquinol-8 [cytosol] → H2O [cytosol] + 2 H+ [extracellular space] + Ubiquinone-8 [cytosol]
   Genes: NC_004567.2_1023902_1025257 and NC_004567.2_1025322_1026308

2. pyruvic (cytochrome b1) dehydrogenase, EC 1.2.5.1, 1.2.2.2
   H2O + Pyruvate + Ubiquinone-8 → CO2 + Acetate + Ubiquinol-8  (cytosol)
   Genes: NC_004567.2_3205614_3204046 or NC_004567.2_2343321_2341681 or NC_004567.2_787645_789204 or NC_004567.2_790705_792294 or NC_004567.2_3208132_3206459

3. ubiquinol oxidase, EC 7.1.1.7, 1.10.3.14
   4 H+ [cytosol] + O2 [cytosol] + 2 Ubiquinol-8 [cytosol] → 2 H2O [cytosol] + 4 H+ [extracellular space] + 2 Ubiquinone-8 [cytosol]
   Genes: NC_004567.2_1023902_1025257 and NC_004567.2_1025322_1026308

Genes: NC_004567.2_1023902_1025257, NC_004567.2_1025322_1026308, NC_004567.2_3205614_3204046, NC_004567.2_2343321_2341681, NC_004567.2_787645_789204, NC_004567.2_790705_792294, NC_004567.2_3208132_3206459